AGORA2 Streptococcus agalactiae GB00084: Ubiquinone and other terpenoid-quinone biosynthesis
Organism: Streptococcus agalactiae GB00084
18 reactions and 1 gene.

- chorismate → 4-hydroxybenzoate + Pyruvate in the cytosol. Chorismate pyruvate lyase (EC 4.1.3.40), no gene assigned.
- 4-hydroxybenzoate + all-trans-Octaprenyl diphosphate → 3-Octaprenyl-4-hydroxybenzoate + Diphosphate in the cytosol. Hydroxybenzoate octaprenyltransferase (EC 2.5.1.39), no gene assigned.
- 3-Octaprenyl-4-hydroxybenzoate + H+ → 2-Octaprenylphenol + CO2 in the cytosol. Octaprenyl-hydroxybenzoate decarboxylase (EC 4.1.1.-), no gene assigned.
- 2-Octaprenylphenol + 2 ATP + 3 H2O + NAD+ → 2-Octaprenyl-6-hydroxyphenol + 2 ADP + 3 H+ + NADH + 2 phosphate in the cytosol. 2-Octaprenylphenol hydroxylase (anaerobic), no gene assigned.
- 2-Octaprenyl-6-hydroxyphenol + S-Adenosyl-L-methionine → 2-Octaprenyl-6-methoxyphenol + S-Adenosyl-L-homocysteine + H+ in the cytosol. 2-octaprenyl-6-hydroxyphenol methylase (EC 2.1.1.222, 2.1.1.64), no gene assigned.
- 2-Octaprenyl-6-methoxyphenol + 2 ATP + 3 H2O + NAD+ → 2-Octaprenyl-6-methoxy-1,4-benzoquinol + 2 ADP + 3 H+ + NADH + 2 phosphate in the cytosol. 2-octaprenyl-6-methoxyphenol hydroxylase (anaerobic) (EC 1.14.13.-), no gene assigned.
- 2-Octaprenyl-6-methoxy-1,4-benzoquinol + S-Adenosyl-L-methionine → 2-Octaprenyl-3-methyl-6-methoxy- 1,4-benzoquinol + S-Adenosyl-L-homocysteine + H+ in the cytosol. 2-Octaprenyl-6-methoxy-benzoquinol methylase (EC 2.1.1.201), no gene assigned.
- 2-Octaprenyl-3-methyl-6-methoxy- 1,4-benzoquinol + 2 ATP + 3 H2O + NAD+ → 2-Octaprenyl-3-methyl-5-hydroxy-6-methoxy-1,4-benzoquinol + 2 ADP + 3 H+ + NADH + 2 phosphate in the cytosol. 2-Octaprenyl-3-methyl-6-methoxy-1,4-benzoquinol hydroxylase (anaerobic) (EC 1.14.13.-), no gene assigned.
- 2-Octaprenyl-3-methyl-5-hydroxy-6-methoxy-1,4-benzoquinol + S-Adenosyl-L-methionine → S-Adenosyl-L-homocysteine + H+ + Ubiquinol-8 in the cytosol. 3-Dimethylubiquinonol 3-methyltransferase (EC 2.1.1.64), no gene assigned.
- S-Adenosyl-L-homocysteine + H+ + Menaquinone 7 → 2-Demethylmenaquinone 7 + S-Adenosyl-L-methionine in the cytosol. S-adenosylmethione:2-demthylmenaquinone methyltransferase (menaquinone 7), reversed (EC 2.1.1.163), no gene assigned.
- 2-Demethylmenaquinone 7 + CO2 + NADH + Diphosphate → 1,4-Dihydroxy-2-naphthoate + all-trans-Heptaprenyl diphosphate + NAD+ in the cytosol. 1,4-dihydroxy-2-naphthoate polyprenyltransferase (EC 2.5.1.74), no gene assigned.
- 1,4-Dihydroxy-2-naphthoate + all-trans-Octaprenyl diphosphate → 2-Demethylmenaquinone 8 + CO2 + H+ + Diphosphate in the cytosol. 1,4-dihydroxy-2-naphthoate octaprenyltransferase, encoded by 1154899.3.1607.peg.
- 2-Demethylmenaquinone 8 + S-Adenosyl-L-methionine → S-Adenosyl-L-homocysteine + H+ + Menaquinone 8 in the cytosol. S-adenosylmethione:2-demthylmenaquinone methyltransferase (menaquinone 8), no gene assigned.
- 2-Oxoglutarate + H+ + Isochorismate ⇌ 2-Succinyl-6-hydroxy-2,4-cyclohexadiene-1-carboxylate + CO2 + Pyruvate in the cytosol. 2 succinyl 6 hydroxy 2 4 cyclohexadiene 1 carboxylate synthase (EC 4.2.99.20, 2.2.1.9), no gene assigned.
- 2-Succinyl-6-hydroxy-2,4-cyclohexadiene-1-carboxylate → H2O + o-Succinylbenzoate in the cytosol. O-succinylbenzoate-CoA synthase (EC 4.2.1.-), no gene assigned.
- ATP + CoA + o-Succinylbenzoate → AMP + Diphosphate + O-Succinylbenzoyl-CoA in the cytosol. o-succinylbenzoate-CoA ligase (EC 6.2.1.26), no gene assigned.
- O-Succinylbenzoyl-CoA → CoA + 1,4-Dihydroxy-2-naphthoate in the cytosol. naphthoate synthase (EC 4.1.3.36), no gene assigned.
- chorismate ⇌ Isochorismate in the cytosol. isochorismate synthase (EC 5.4.99.6), no gene assigned.